One subsystem of EMBL GEMs Lactobacillus sakei FAM18311, a genome-scale metabolic model of Lactobacillus sakei FAM18311: 99 reactions and 28 genes.
The model file names no subsystems; reactions are grouped by the subsystem or pathway that their identifiers have in BiGG, VMH, KEGG or MetaCyc, so a group may be only a fragment of its pathway.

reaction | equation | compartment | EC | gene rule | PMID
3-oxoacyl-[acyl-carrier-protein] reductase (n-C4:0) | Acetoacetyl-ACP + H+ + NADPH <-> (3R)-3-Hydroxyacyl-[acyl-carrier protein] + NADP+ | cytosol | 1.1.1.100 | WP_056948630.1 or WP_076631882.1 or WP_076632202.1 | -
3-hydroxyacyl-[acyl-carrier-protein] dehydratase (n-C4:0) | (3R)-3-Hydroxyacyl-[acyl-carrier protein] -> But-2-enoyl-[acyl-carrier protein] + H2O | cytosol | 4.2.1.58 | WP_011374518.1 or WP_011374525.1 | -
Enoyl-[acyl-carrier-protein] reductase (NADH) (n-C4:0) | But-2-enoyl-[acyl-carrier protein] + H+ + NADH -> Butyryl-ACP (n-C4:0ACP) + NAD+ | cytosol | 2.3.1.- | WP_016265006.1 | -
3-oxoacyl-[acyl-carrier-protein] synthase (n-C6:0) | Butyryl-ACP (n-C4:0ACP) + H+ + Malonyl-[acyl-carrier protein] -> 3-Oxohexanoyl-[acyl-carrier protein] + Acyl carrier protein + CO2 | cytosol | 2.3.1.86 | WP_041820810.1 or WP_076631883.1 | -
3-oxoacyl-[acyl-carrier-protein] reductase (n-C6:0) | 3-Oxohexanoyl-[acyl-carrier protein] + H+ + NADPH <-> (R)-3-Hydroxyhexanoyl-[acyl-carrier protein] + NADP+ | cytosol | 2.3.1.86 | WP_056948630.1 or WP_076631882.1 or WP_076632202.1 | -
3-hydroxyacyl-[acyl-carrier-protein] dehydratase (n-C6:0) | (R)-3-Hydroxyhexanoyl-[acyl-carrier protein] -> H2O + Trans-Hex-2-enoyl-[acyl-carrier protein] | cytosol | 4.2.1.59 | WP_011374518.1 or WP_011374525.1 | -
Enoyl-[acyl-carrier-protein] reductase (NADH) (n-C6:0) | H+ + NADH + Trans-Hex-2-enoyl-[acyl-carrier protein] -> Hexanoyl-ACP (n-C6:0ACP) + NAD+ | cytosol | 2.3.1.- | WP_016265006.1 | -
3-oxoacyl-[acyl-carrier-protein] synthase (n-C8:0) | H+ + Hexanoyl-ACP (n-C6:0ACP) + Malonyl-[acyl-carrier protein] -> 3-Oxooctanoyl-[acyl-carrier protein] + Acyl carrier protein + CO2 | cytosol | 2.3.1.86 | WP_041820810.1 or WP_076631883.1 | -
3-oxoacyl-[acyl-carrier-protein] reductase (n-C8:0) | 3-Oxooctanoyl-[acyl-carrier protein] + H+ + NADPH <-> (R)-3-Hydroxyoctanoyl-[acyl-carrier protein] + NADP+ | cytosol | 2.3.1.86 | WP_056948630.1 or WP_076631882.1 or WP_076632202.1 | -
3-hydroxyacyl-[acyl-carrier-protein] dehydratase (n-C8:0) | (R)-3-Hydroxyoctanoyl-[acyl-carrier protein] -> H2O + Trans-Oct-2-enoyl-[acyl-carrier protein] | cytosol | 4.2.1.59 | WP_011374518.1 or WP_011374525.1 | -
Enoyl-[acyl-carrier-protein] reductase (NADH) (n-C8:0) | H+ + NADH + Trans-Oct-2-enoyl-[acyl-carrier protein] -> NAD+ + Octanoyl-ACP (n-C8:0ACP) | cytosol | 2.3.1.- | WP_016265006.1 | -
3-oxoacyl-[acyl-carrier-protein] synthase (n-C10:0) | H+ + Malonyl-[acyl-carrier protein] + Octanoyl-ACP (n-C8:0ACP) -> 3-Oxodecanoyl-[acyl-carrier protein] + Acyl carrier protein + CO2 | cytosol | 2.3.1.86 | WP_041820810.1 or WP_076631883.1 | -
3-oxoacyl-[acyl-carrier-protein] reductase (n-C10:0) | 3-Oxodecanoyl-[acyl-carrier protein] + H+ + NADPH <-> (R)-3-Hydroxydecanoyl-[acyl-carrier protein] + NADP+ | cytosol | 2.3.1.86 | WP_056948630.1 or WP_076631882.1 or WP_076632202.1 | -
3-hydroxyacyl-[acyl-carrier-protein] dehydratase (n-C10:0) | (R)-3-Hydroxydecanoyl-[acyl-carrier protein] -> H2O + Trans-Dec-2-enoyl-[acyl-carrier protein] | cytosol | 4.2.1.59 | WP_011374518.1 or WP_011374525.1 | -
Enoyl-[acyl-carrier-protein] reductase (NADH) (n-C10:0) | H+ + NADH + Trans-Dec-2-enoyl-[acyl-carrier protein] -> Decanoyl-ACP (n-C10:0ACP) + NAD+ | cytosol | 2.3.1.- | WP_016265006.1 | -
3-oxoacyl-[acyl-carrier-protein] synthase (n-C12:0) | Decanoyl-ACP (n-C10:0ACP) + H+ + Malonyl-[acyl-carrier protein] -> 3-Oxododecanoyl-[acyl-carrier protein] + Acyl carrier protein + CO2 | cytosol | 2.3.1.86 | WP_041820810.1 or WP_076631883.1 | -
3-oxoacyl-[acyl-carrier-protein] reductase (n-C12:0) | 3-Oxododecanoyl-[acyl-carrier protein] + H+ + NADPH <-> (R)-3-Hydroxydodecanoyl-[acyl-carrier protein] + NADP+ | cytosol | 2.3.1.86 | WP_056948630.1 or WP_076631882.1 or WP_076632202.1 | -
3-hydroxyacyl-[acyl-carrier-protein] dehydratase (n-C12:0) | (R)-3-Hydroxydodecanoyl-[acyl-carrier protein] -> H2O + Trans-Dodec-2-enoyl-[acyl-carrier protein] | cytosol | 4.2.1.59 | WP_011374518.1 or WP_011374525.1 | -
Enoyl-[acyl-carrier-protein] reductase (NADH) (n-C12:0) | H+ + NADH + Trans-Dodec-2-enoyl-[acyl-carrier protein] -> Dodecanoyl-ACP (n-C12:0ACP) + NAD+ | cytosol | 2.3.1.- | WP_016265006.1 | -
3-oxoacyl-[acyl-carrier-protein] synthase (n-C14:0) | Dodecanoyl-ACP (n-C12:0ACP) + H+ + Malonyl-[acyl-carrier protein] -> 3-Oxotetradecanoyl-[acyl-carrier protein] + Acyl carrier protein + CO2 | cytosol | 2.3.1.86 | WP_041820810.1 or WP_076631883.1 | -
3-oxoacyl-[acyl-carrier-protein] reductase (n-C14:0) | 3-Oxotetradecanoyl-[acyl-carrier protein] + H+ + NADPH <-> (R)-3-Hydroxytetradecanoyl-[acyl-carrier protein] + NADP+ | cytosol | 2.3.1.86 | WP_056948630.1 or WP_076631882.1 or WP_076632202.1 | -
3-hydroxyacyl-[acyl-carrier-protein] dehydratase (n-C14:0) | (R)-3-Hydroxytetradecanoyl-[acyl-carrier protein] -> H2O + Trans-Tetradec-2-enoyl-[acyl-carrier protein] | cytosol | 4.2.1.59 | WP_011374518.1 or WP_011374525.1 | -
Enoyl-[acyl-carrier-protein] reductase (NADH) (n-C14:0) | H+ + NADH + Trans-Tetradec-2-enoyl-[acyl-carrier protein] -> Myristoyl-ACP (n-C14:0ACP) + NAD+ | cytosol | 2.3.1.- | WP_016265006.1 | -
3-oxoacyl-[acyl-carrier-protein] synthase (n-C16:0) | H+ + Malonyl-[acyl-carrier protein] + Myristoyl-ACP (n-C14:0ACP) -> 3-Oxohexadecanoyl-[acyl-carrier protein] + Acyl carrier protein + CO2 | cytosol | 2.3.1.86 | WP_041820810.1 or WP_076631883.1 | -
3-oxoacyl-[acyl-carrier-protein] reductase (n-C16:0) | 3-Oxohexadecanoyl-[acyl-carrier protein] + H+ + NADPH <-> R-3-hydroxypalmitoyl-[acyl-carrier protein] + NADP+ | cytosol | 2.3.1.86 | WP_056948630.1 or WP_076631882.1 or WP_076632202.1 | -
3-hydroxyacyl-[acyl-carrier-protein] dehydratase (n-C16:0) | R-3-hydroxypalmitoyl-[acyl-carrier protein] -> H2O + Trans-Hexadec-2-enoyl-[acyl-carrier protein] | cytosol | 4.2.1.59 | WP_011374518.1 or WP_011374525.1 | -
Enoyl-[acyl-carrier-protein] reductase (NADH) (n-C16:0) | H+ + NADH + Trans-Hexadec-2-enoyl-[acyl-carrier protein] -> NAD+ + Palmitoyl-ACP (n-C16:0ACP) | cytosol | 1.3.1.9 | WP_016265006.1 | -
3-oxoacyl-[acyl-carrier-protein] synthase (n-C18:0) | H+ + Malonyl-[acyl-carrier protein] + Palmitoyl-ACP (n-C16:0ACP) -> 3-Oxooctadecanoyl-[acyl-carrier protein] + Acyl carrier protein + CO2 | cytosol | 2.3.1.41 | WP_041820810.1 or WP_076631883.1 | -
3-oxoacyl-[acyl-carrier-protein] reductase (n-C18:0) | 3-Oxooctadecanoyl-[acyl-carrier protein] + H+ + NADPH <-> (R)-3-Hydroxyoctadecanoyl-[acyl-carrier protein] + NADP+ | cytosol | 1.1.1.100 | WP_056948630.1 or WP_076631882.1 or WP_076632202.1 | -
3-hydroxyacyl-[acyl-carrier-protein] dehydratase (n-C18:0) | (R)-3-Hydroxyoctadecanoyl-[acyl-carrier protein] -> H2O + Trans-octadec-2-enoyl-[acyl-carrier protein] | cytosol | 4.2.1.61 | WP_011374518.1 or WP_011374525.1 | -
Enoyl-[acyl-carrier-protein] reductase (NADH) (n-C18:0) | H+ + NADH + Trans-octadec-2-enoyl-[acyl-carrier protein] -> NAD+ + Octadecanoyl-ACP (n-C18:0ACP) | cytosol | 1.3.1.9 | WP_016265006.1 | -
Enoyl-[acyl-carrier-protein] reductase (NADPH) (n-C18:0) | H+ + NADPH + Trans-octadec-2-enoyl-[acyl-carrier protein] -> NADP+ + Octadecanoyl-ACP (n-C18:0ACP) | cytosol | 1.3.1.10 | WP_016265006.1 | -
Acyl-[acyl-carrier-protein] synthetase (n-C14:0) | Acyl carrier protein + ATP + Tetradecanoate (n-C14:0) -> AMP + Myristoyl-ACP (n-C14:0ACP) + Diphosphate | cytosol | 6.2.1.20 | - | -
Acyl-[acyl-carrier-protein] synthetase  (n-C14:1) | Acyl carrier protein + ATP + Tetradecenoate (n-C14:1) -> AMP + Diphosphate + Cis-tetradec-7-enoyl-[acyl-carrier protein] (n-C14:1) | cytosol | 6.2.1.20 | - | -
3-oxoacyl-[acyl-carrier-protein] synthase (n-C16:1) | H+ + Malonyl-[acyl-carrier protein] + Cis-tetradec-7-enoyl-[acyl-carrier protein] (n-C14:1) -> 3-oxo-cis-palm-9-eoyl-[acyl-carrier protein] + Acyl carrier protein + CO2 | cytosol | 2.3.1.41 | WP_041820810.1 or WP_076631883.1 | -
3-oxoacyl-[acyl-carrier-protein] reductase (n-C16:1) | 3-oxo-cis-palm-9-eoyl-[acyl-carrier protein] + H+ + NADPH -> (R)-3-hydroxy-cis-palm-9-eoyl-[acyl-carrier protein] + NADP+ | cytosol | 1.1.1.100 | WP_056948630.1 or WP_076631882.1 or WP_076632202.1 | -
3-hydroxyacyl-[acyl-carrier-protein] dehydratase (n-C16:1) | (R)-3-hydroxy-cis-palm-9-eoyl-[acyl-carrier protein] -> H2O + Trans-3-cis-9-palmitoleoyl-[acyl-carrier protein] | cytosol | 4.2.1.61 | WP_011374518.1 or WP_011374525.1 | -
Enoyl-[acyl-carrier-protein] reductase (NADH) (n-C16:1) | H+ + NADH + Trans-3-cis-9-palmitoleoyl-[acyl-carrier protein] -> Cis-hexadec-9-enoyl-[acyl-carrier protein] (n-C16:1) + NAD+ | cytosol | 1.3.1.9 | WP_016265006.1 | -
3-oxoacyl-[acyl-carrier-protein] synthase (n-C18:1) | H+ + Cis-hexadec-9-enoyl-[acyl-carrier protein] (n-C16:1) + Malonyl-[acyl-carrier protein] -> 3-oxo-cis-vacc-11-enoyl-[acyl-carrier protein] + Acyl carrier protein + CO2 | cytosol | 2.3.1.179 | WP_041820810.1 or WP_076631883.1 | -
3-oxoacyl-[acyl-carrier-protein] reductase (n-C18:1) | 3-oxo-cis-vacc-11-enoyl-[acyl-carrier protein] + H+ + NADPH -> (R)-3-hydroxy-cis-vacc-11-enoyl-[acyl-carrier protein] + NADP+ | cytosol | 1.1.1.100 | WP_056948630.1 or WP_076631882.1 or WP_076632202.1 | -
3-hydroxyacyl-[acyl-carrier-protein] dehydratase (n-C18:1) | (R)-3-hydroxy-cis-vacc-11-enoyl-[acyl-carrier protein] -> H2O + Trans-3-cis-11-vacceoyl-[acyl-carrier protein] | cytosol | 4.2.1.61 | WP_011374518.1 or WP_011374525.1 | -
Enoyl-[acyl-carrier-protein] reductase (NADH) (n-C18:1) | H+ + NADH + Trans-3-cis-11-vacceoyl-[acyl-carrier protein] -> NAD+ + Cis-octadec-11-enoyl-[acyl-carrier protein] (n-C18:1) | cytosol | 1.3.1.9 | WP_016265006.1 | -
Enoyl-[acyl-carrier-protein] reductase (NADPH) (n-C18:1) | H+ + NADPH + Trans-3-cis-11-vacceoyl-[acyl-carrier protein] -> NADP+ + Cis-octadec-11-enoyl-[acyl-carrier protein] (n-C18:1) | cytosol | 1.3.1.10 | WP_016265006.1 | -
Acyl-[acyl-carrier-protein] synthetase  (n-C16:0) | Acyl carrier protein + ATP + Hexadecanoate (n-C16:0) -> AMP + Palmitoyl-ACP (n-C16:0ACP) + Diphosphate | cytosol | 6.2.1.20 | - | -
Acyl-[acyl-carrier-protein] synthetase  (n-C16:1) | Acyl carrier protein + ATP + Hexadecenoate (n-C16:1) -> AMP + Cis-hexadec-9-enoyl-[acyl-carrier protein] (n-C16:1) + Diphosphate | cytosol | - | - | -
Acyl-[acyl-carrier-protein] synthetase  (n-C18:1) | Acyl carrier protein + ATP + Octadecenoate (n-C18:1) -> AMP + Cis-octadec-11-enoyl-[acyl-carrier protein] (n-C18:1) + Diphosphate | cytosol | - | - | -
Acyl-[acyl-carrier-protein] synthetase  (n-C18:0) | Acyl carrier protein + ATP + Octadecanoate (n-C18:0) -> AMP + Octadecanoyl-ACP (n-C18:0ACP) + Diphosphate | cytosol | 6.2.1.20 | - | -
Acyl-[acyl-carrier-protein] synthetase  (n-C12:0) | Acyl carrier protein + ATP + Dodecanoate (n-C12:0) -> AMP + Dodecanoyl-ACP (n-C12:0ACP) + Diphosphate | cytosol | 6.2.1. | - | -
Enoyl-[acyl-carrier-protein] reductase (NADPH) (n-C16:1) | H+ + NADPH + Trans-3-cis-9-palmitoleoyl-[acyl-carrier protein] -> Cis-hexadec-9-enoyl-[acyl-carrier protein] (n-C16:1) + NADP+ | cytosol | 1.3.1.10 | WP_016265006.1 | -
Enoyl-[acyl-carrier-protein] reductase (NADPH) (n-C16:0) | H+ + NADPH + Trans-Hexadec-2-enoyl-[acyl-carrier protein] -> NADP+ + Palmitoyl-ACP (n-C16:0ACP) | cytosol | 1.3.1.10 | WP_016265006.1 | -
Enoyl-[acyl-carrier-protein] reductase (NADPH) (n-C14:0) | H+ + NADPH + Trans-Tetradec-2-enoyl-[acyl-carrier protein] -> Myristoyl-ACP (n-C14:0ACP) + NADP+ | cytosol | 2.3.1.86 | WP_016265006.1 | -
Enoyl-[acyl-carrier-protein] reductase (NADPH) (n-C12:0) | H+ + NADPH + Trans-Dodec-2-enoyl-[acyl-carrier protein] -> Dodecanoyl-ACP (n-C12:0ACP) + NADP+ | cytosol | 2.3.1.86 | WP_016265006.1 | -
Enoyl-[acyl-carrier-protein] reductase (NADPH) (n-C10:0) | H+ + NADPH + Trans-Dec-2-enoyl-[acyl-carrier protein] -> Decanoyl-ACP (n-C10:0ACP) + NADP+ | cytosol | 2.3.1.86 | WP_016265006.1 | -
Trans-2-decenoyl-ACP isomerase | Trans-Dec-2-enoyl-[acyl-carrier protein] <-> Cis-dec-3-enoyl-[acyl-carrier protein] (n-C10:1) | cytosol | - | WP_011374518.1 | -
3-oxoacyl-[acyl-carrier-protein] synthase (n-C12:1) | Cis-dec-3-enoyl-[acyl-carrier protein] (n-C10:1) + H+ + Malonyl-[acyl-carrier protein] -> 3-oxo-cis-dodec-5-enoyl-[acyl-carrier protein] + Acyl carrier protein + CO2 | cytosol | 2.3.1.41 | WP_041820810.1 or WP_076631883.1 | -
3-oxoacyl-[acyl-carrier-protein] reductase (n-C12:1) | 3-oxo-cis-dodec-5-enoyl-[acyl-carrier protein] + H+ + NADPH -> (R)-3-hydroxy-cis-dodec-5-enoyl-[acyl-carrier protein] + NADP+ | cytosol | 1.1.1.100 | WP_056948630.1 or WP_076631882.1 or WP_076632202.1 | -
3-hydroxyacyl-[acyl-carrier-protein] dehydratase (n-C12:1) | (R)-3-hydroxy-cis-dodec-5-enoyl-[acyl-carrier protein] -> H2O + Trans-3-cis-5-dodecenoyl-[acyl-carrier protein] | cytosol | 4.2.1.61 | WP_011374518.1 or WP_011374525.1 | -
Enoyl-[acyl-carrier-protein] reductase (NADH) (n-C12:1) | H+ + NADH + Trans-3-cis-5-dodecenoyl-[acyl-carrier protein] -> Cis-dodec-5-enoyl-[acyl-carrier protein] (n-C12:1) + NAD+ | cytosol | 1.3.1.9 | WP_016265006.1 | -
3-oxoacyl-[acyl-carrier-protein] synthase (n-C14:1) | Cis-dodec-5-enoyl-[acyl-carrier protein] (n-C12:1) + H+ + Malonyl-[acyl-carrier protein] -> 3-oxo-cis-myristol-7-eoyl-[acyl-carrier protein] + Acyl carrier protein + CO2 | cytosol | 2.3.1.41 | WP_041820810.1 or WP_076631883.1 | -
3-oxoacyl-[acyl-carrier-protein] reductase (n-C14:1) | 3-oxo-cis-myristol-7-eoyl-[acyl-carrier protein] + H+ + NADPH -> (R)-3-hydroxy-cis-myristol-7-eoyl-[acyl-carrier protein] + NADP+ | cytosol | 1.1.1.100 | WP_056948630.1 or WP_076631882.1 or WP_076632202.1 | -
3-hydroxyacyl-[acyl-carrier-protein] dehydratase (n-C14:1) | (R)-3-hydroxy-cis-myristol-7-eoyl-[acyl-carrier protein] -> H2O + Trans-3-cis-7-myristoleoyl-[acyl-carrier protein] | cytosol | 4.2.1.61 | WP_011374518.1 or WP_011374525.1 | -
Enoyl-[acyl-carrier-protein] reductase (NADH) (n-C14:1) | H+ + NADH + Trans-3-cis-7-myristoleoyl-[acyl-carrier protein] -> NAD+ + Cis-tetradec-7-enoyl-[acyl-carrier protein] (n-C14:1) | cytosol | 1.3.1.9 | WP_016265006.1 | -
Enoyl-[acyl-carrier-protein] reductase (NADPH) (n-C14:1) | H+ + NADPH + Trans-3-cis-7-myristoleoyl-[acyl-carrier protein] -> NADP+ + Cis-tetradec-7-enoyl-[acyl-carrier protein] (n-C14:1) | cytosol | 1.3.1.10 | WP_016265006.1 | -
Enoyl-[acyl-carrier-protein] reductase (NADPH) (n-C12:1) | H+ + NADPH + Trans-3-cis-5-dodecenoyl-[acyl-carrier protein] -> Cis-dodec-5-enoyl-[acyl-carrier protein] (n-C12:1) + NADP+ | cytosol | 1.3.1.10 | WP_016265006.1 | -
Fatty-acyl-ACP hydrolase | H2O + Octanoyl-ACP (n-C8:0ACP) -> Acyl carrier protein + H+ + Octanoate (n-C8:0) | cytosol | 3.1.2.21 | - | -
Enoyl-[acyl-carrier-protein] reductase (NADPH) (n-C8:0) | H+ + NADPH + Trans-Oct-2-enoyl-[acyl-carrier protein] -> NADP+ + Octanoyl-ACP (n-C8:0ACP) | cytosol | 2.3.1.86 | WP_016265006.1 | -
Enoyl-[acyl-carrier-protein] reductase (NADPH) (n-C6:0) | H+ + NADPH + Trans-Hex-2-enoyl-[acyl-carrier protein] -> Hexanoyl-ACP (n-C6:0ACP) + NADP+ | cytosol | 2.3.1.86 | WP_016265006.1 | -
Enoyl-[acyl-carrier-protein] reductase (NADPH) (n-C4:0) | But-2-enoyl-[acyl-carrier protein] + H+ + NADPH -> Butyryl-ACP (n-C4:0ACP) + NADP+ | cytosol | 2.3.1.86 | WP_016265006.1 | -
D-alanine-D-alanine ligase (reversible) | 2 D-Alanine + ATP <-> ADP + D-Alanyl-D-alanine + H+ + Phosphate | cytosol | 6.3.2.4 | WP_056946828.1 | -
UDP-N-acetylmuramoyl-L-alanyl-D-glutamyl-meso-2,6-diaminopimeloyl-D-alanyl-D-alanine synthetase | D-Alanyl-D-alanine + ATP + UDP-N-acetylmuramoyl-L-alanyl-D-gamma-glutamyl-meso-2,6-diaminopimelate -> ADP + H+ + Phosphate + UDP-N-acetylmuramoyl-L-alanyl-D-glutamyl-meso-2,6-diaminopimeloyl-D-alanyl-D-alanine | cytosol | 6.3.2.10 | WP_056947558.1 | -
Phospho-N-acetylmuramoyl-pentapeptide-transferase (meso-2,6-diaminopimelate) | Undecaprenyl phosphate + UDP-N-acetylmuramoyl-L-alanyl-D-glutamyl-meso-2,6-diaminopimeloyl-D-alanyl-D-alanine -> Undecaprenyl-diphospho-N-acetylmuramoyl-L-alanyl-D-glutamyl-meso-2,6-diaminopimeloyl-D-alanyl-D-alanine + UMP | cytosol | 2.7.8.13 | WP_035146274.1 | -
UDP-N-acetylglucosamine-N-acetylmuramyl-(pentapeptide)pyrophosphoryl-undecaprenol N-acetylglucosamine transferase | UDP-N-acetyl-D-glucosamine + Undecaprenyl-diphospho-N-acetylmuramoyl-L-alanyl-D-glutamyl-meso-2,6-diaminopimeloyl-D-alanyl-D-alanine -> H+ + Undecaprenyl-diphospho-N-acetylmuramoyl-(N-acetylglucosamine)-L-ala-D-glu-meso-2,6-diaminopimeloyl-D-ala-D-ala + UDP | cytosol | 2.4.1.227 | WP_035146272.1 | -
Fatty-acid-CoA thioesterase (octadecanoate) | H2O + Stearoyl-CoA (n-C18:0CoA) -> CoA + H+ + Octadecanoate (n-C18:0) | cytosol | 3.1.2.2 | - | -
Fatty-acid-CoA ligase (tetradecanoate transport via vectoral Co-A coupling) | ATP [cytosol] + CoA [cytosol] + H+ [periplasm] + Tetradecanoate (n-C14:0) [periplasm] -> AMP [cytosol] + H+ [cytosol] + Diphosphate [cytosol] + Tetradecanoyl-CoA (n-C14:0CoA) [cytosol] | several | - | - | -
Fatty-acid-CoA thioesterase (tetradecanoate) | H2O + Tetradecanoyl-CoA (n-C14:0CoA) -> CoA + H+ + Tetradecanoate (n-C14:0) | cytosol | 3.1.2.2 | WP_011374353.1 | -
Fatty-acid-CoA ligase (tetradecenoate transport via vectoral Co-A coupling) | ATP [cytosol] + CoA [cytosol] + H+ [periplasm] + Tetradecenoate (n-C14:1) [periplasm] -> AMP [cytosol] + H+ [cytosol] + Diphosphate [cytosol] + Tetradecenoyl-CoA (n-C14:1CoA) [cytosol] | several | - | - | -
Fatty-acid-CoA thioesterase (tetradecenoate) | H2O + Tetradecenoyl-CoA (n-C14:1CoA) -> CoA + H+ + Tetradecenoate (n-C14:1) | cytosol | - | - | -
Fatty-acid-CoA ligase (hexadecenoate transport via vectoral Co-A coupling) | ATP [cytosol] + CoA [cytosol] + H+ [periplasm] + Hexadecenoate (n-C16:1) [periplasm] -> AMP [cytosol] + H+ [cytosol] + Hexadecenoyl-CoA (n-C16:1CoA) [cytosol] + Diphosphate [cytosol] | several | - | - | -
Fatty-acid-CoA thioesterase (hexadecenoate) | H2O + Hexadecenoyl-CoA (n-C16:1CoA) -> CoA + H+ + Hexadecenoate (n-C16:1) | cytosol | - | WP_011374353.1 | -
Fatty-acid-CoA ligase (octadecenoate transport via vectoral Co-A coupling) | ATP [cytosol] + CoA [cytosol] + H+ [periplasm] + Octadecenoate (n-C18:1) [periplasm] -> AMP [cytosol] + H+ [cytosol] + Octadecenoyl-CoA (n-C18:1CoA) [cytosol] + Diphosphate [cytosol] | several | - | - | -
Glucosamine-1-phosphate N-acetyltransferase | Acetyl-CoA + D-Glucosamine 1-phosphate -> N-Acetyl-D-glucosamine 1-phosphate + CoA + H+ | cytosol | 2.3.1.157 | WP_011375340.1 | -
UDP-N-acetylglucosamine diphosphorylase | N-Acetyl-D-glucosamine 1-phosphate + H+ + UTP -> Diphosphate + UDP-N-acetyl-D-glucosamine | cytosol | 2.7.7.23 | WP_011375340.1 | -
UDP-N-acetylglucosamine 1-carboxyvinyltransferase | Phosphoenolpyruvate + UDP-N-acetyl-D-glucosamine -> Phosphate + UDP-N-acetyl-3-O-(1-carboxyvinyl)-D-glucosamine | cytosol | 2.5.1.7 | WP_076632297.1 or WP_089535081.1 | -
UDP-N-acetylenolpyruvoylglucosamine reductase | H+ + NADPH + UDP-N-acetyl-3-O-(1-carboxyvinyl)-D-glucosamine -> NADP+ + UDP-N-acetylmuramate | cytosol | 1.3.1.98 | WP_082267776.1 | -
UDP-N-acetylmuramoyl-L-alanine synthetase | L-Alanine + ATP + UDP-N-acetylmuramate -> ADP + H+ + Phosphate + UDP-N-acetylmuramoyl-L-alanine | cytosol | 6.3.2.8 | WP_082267785.1 | -
UDP-N-acetylmuramoyl-L-alanyl-D-glutamate synthetase | ATP + D-Glutamate + UDP-N-acetylmuramoyl-L-alanine -> ADP + H+ + Phosphate + UDP-N-acetylmuramoyl-L-alanyl-D-glutamate | cytosol | 6.3.2.9 | WP_011374454.1 | -
UDP-N-acetylmuramoyl-L-alanyl-D-glutamyl-meso-2,6-diaminopimelate synthetase | Meso-2,6-Diaminoheptanedioate + ATP + UDP-N-acetylmuramoyl-L-alanyl-D-glutamate -> ADP + H+ + Phosphate + UDP-N-acetylmuramoyl-L-alanyl-D-gamma-glutamyl-meso-2,6-diaminopimelate | cytosol | 6.3.2.13 | WP_016265266.1 or WP_056947324.1 | -
UTP-glucose-1-phosphate uridylyltransferase (irreversible) | D-Glucose 1-phosphate + H+ + UTP -> Diphosphate + UDPglucose | cytosol | 2.7.7.9 | WP_016265524.1 | -
Glutamine-fructose-6-phosphate transaminase | D-Fructose 6-phosphate + L-Glutamine -> D-Glucosamine 6-phosphate + L-Glutamate | cytosol | 2.6.1.16 | WP_011375050.1 | -
Phosphoglucosamine mutase | D-Glucosamine 1-phosphate <-> D-Glucosamine 6-phosphate | cytosol | 5.4.2.10 | WP_016265419.1 | -
Glutamate racemase | D-Glutamate <-> L-Glutamate | cytosol | 5.1.1.3 | WP_011374114.1 | -
Myo-inositol 1-phosphatase | H2O + 1D-myo-Inositol 1-phosphate -> Myo-Inositol + Phosphate | cytosol | 3.1.3.25 | WP_011374780.1 | -
Murein polymerizing transglycosylase | 2 Undecaprenyl-diphospho-N-acetylmuramoyl-(N-acetylglucosamine)-L-ala-D-glu-meso-2,6-diaminopimeloyl-D-ala-D-ala -> 2 H+ + Two linked disacharide pentapeptide murein units (uncrosslinked, middle of chain) + 2 Undecaprenyl diphosphate | extracellular space | - | WP_076632518.1 | -
Murein crosslinking transpeptidase 1A:(A2pm->D-ala) (periplasm) | Two linked disacharide pentapeptide murein units (uncrosslinked, middle of chain) -> D-Alanine + Two disacharide linked murein units, pentapeptide crosslinked tetrapeptide (A2pm->D-ala) (middle of chain) | extracellular space | - | WP_076632518.1 | -
Murein crosslinking transpeptidase 1B:(A2pm->A2pm) (periplasm) | Two linked disacharide pentapeptide murein units (uncrosslinked, middle of chain) -> D-Alanyl-D-alanine + Two disacharide linked murein units, pentapeptide corsslinked tripeptide (A2pm->A2pm) (middle of chain) | extracellular space | - | WP_076632518.1 | -
Murein polymerizing transglycosylase 2 (three linked units) | Two linked disacharide pentapeptide murein units (uncrosslinked, middle of chain) + Undecaprenyl-diphospho-N-acetylmuramoyl-(N-acetylglucosamine)-L-ala-D-glu-meso-2,6-diaminopimeloyl-D-ala-D-ala -> H+ + Three linked disacharide pentapeptide murein units (uncrosslinked, middle of chain) + Undecaprenyl diphosphate | extracellular space | - | WP_076632518.1 | -
Murein crosslinking transpeptidase 1A:(A2pm->D-ala) (periplasm) | Three linked disacharide pentapeptide murein units (uncrosslinked, middle of chain) -> 2 D-Alanine + Three disacharide linked murein units (pentapeptide crosslinked tetrapeptide (A2pm->D-ala) tetrapeptide corsslinked tetrapeptide (A2pm->D-ala)) (middle of chain) | extracellular space | - | WP_076632518.1 | -
Undecaprenyl-diphosphatase (periplasm) | H2O + Undecaprenyl diphosphate -> H+ + Phosphate + Undecaprenyl phosphate | extracellular space | - | WP_011375133.1 | -
Undecaprenyl-diphosphatase | H2O + Undecaprenyl diphosphate -> H+ + Phosphate + Undecaprenyl phosphate | cytosol | - | WP_011375133.1 | -

Subsystem: Cell Envelope Biosynthesis